One subsystem of Achromobacter xylosoxidans GCA_001815885.1 (cristalzucsd/Achromobacter_xylosoxidans), a genome-scale metabolic model of Achromobacter xylosoxidans: 18 reactions and 18 genes.
The model file names no subsystems; reactions are grouped by the subsystem or pathway that their identifiers have in BiGG, VMH, KEGG or MetaCyc, so a group may be only a fragment of its pathway.

1. Fructose-bisphosphatase, EC 3.1.3.11
   D-Fructose 1,6-bisphosphate + H2O -> Phosphate + D-Fructose 6-phosphate  (cytoplasm)
   Genes: G_OFS57312__46__1 [OFS57312.1]

2. Glucose-6-phosphate isomerase, EC 5.3.1.9
   D-Glucose 6-phosphate <-> D-Fructose 6-phosphate  (cytoplasm)
   Genes: G_OFS49149__46__1 [OFS49149.1] or G_OFS38389__46__1 [OFS38389.1]

3. Fructose 6-phosphate aldolase, EC 4.1.2
   D-Fructose 6-phosphate <-> Glyceraldehyde 3-phosphate + Dihydroxyacetone  (cytoplasm)
   Genes: G_OFS45738__46__1 [OFS45738.1]

4. Fructose-bisphosphate aldolase, EC 4.1.2.13
   D-Fructose 1,6-bisphosphate <-> Dihydroxyacetone phosphate + Glyceraldehyde 3-phosphate  (cytoplasm)
   Genes: G_OFS47949__46__1 [OFS47949.1]

5. Triose-phosphate isomerase, EC 5.3.1.1
   Dihydroxyacetone phosphate <-> Glyceraldehyde 3-phosphate  (cytoplasm)
   Genes: G_OFS36761__46__1 [OFS36761.1]

6. Glyceraldehyde-3-phosphate dehydrogenase, EC 1.2.1.12, 1.2.1.59
   NAD+ + Glyceraldehyde 3-phosphate + Phosphate <-> 3-Phospho-D-glyceroyl phosphate + H+ + NADH  (cytoplasm)
   Genes: G_OFS39514__46__1 [OFS39514.1]

7. Phosphoglycerate kinase, EC 2.7.2.3
   3-Phospho-D-glycerate + ATP <-> 3-Phospho-D-glyceroyl phosphate + ADP  (cytoplasm)
   Genes: G_OFS39515__46__1 [OFS39515.1]

8. Glucose-1-phosphate adenylyltransferase, EC 2.7.7.27
   H+ + ATP + D-Glucose 1-phosphate -> ADPglucose + Diphosphate  (cytoplasm)

9. Glycogen synthase (ADPGlc), EC 2.4.1.21
   ADPglucose -> H+ + ADP + Glycogen  (cytoplasm)
   Genes: G_OFS48607__46__1 [OFS48607.1]

10. 1,4-alpha-glucan branching enzyme (glycogen -> bglycogen), EC 2.4.1.18
   Glycogen -> Branching glycogen  (cytoplasm)
   Genes: G_OFS35347__46__1 [OFS35347.1]

11. Glycogen debranching enzyme (bglycogen -> glycogen), EC 2.4.1.18
   Branching glycogen -> Glycogen  (cytoplasm)
   Genes: G_OFS35347__46__1 [OFS35347.1]

12. Glucose-1-phosphatase, EC 3.1.3.10
   D-Glucose 1-phosphate + H2O -> Phosphate + D-Glucose  (cytoplasm)

13. Enolase, EC 4.2.1.11
   D-Glycerate 2-phosphate <-> Phosphoenolpyruvate + H2O  (cytoplasm)
   Genes: G_OFS29016__46__1 [OFS29016.1] or G_OFS43008__46__1 [OFS43008.1]

14. Pyruvate kinase, EC 2.7.1.40
   Phosphoenolpyruvate + H+ + ADP -> ATP + Pyruvate  (cytoplasm)
   Genes: G_OFS43117__46__1 [OFS43117.1]

15. Phosphoenolpyruvate synthase, EC 2.7.9.2
   ATP + H2O + Pyruvate -> Phosphoenolpyruvate + 2 H+ + Phosphate + AMP  (cytoplasm)
   Genes: G_OFS55220__46__1 [OFS55220.1] or G_OFS53048__46__1 [OFS53048.1] or G_OFS45139__46__1 [OFS45139.1]

16. Glucose-1-phosphatase, EC 3.1.3.10
   H2O + D-Glucose 1-phosphate -> D-Glucose + Phosphate  (periplasm)

17. Phosphoglycerate mutase, EC 5.4.2.1, 5.4.2.11, 5.4.2.12
   D-Glycerate 2-phosphate <-> 3-Phospho-D-glycerate  (cytoplasm)
   Genes: G_OFS54287__46__1 [OFS54287.1]

18. Glucose-6-phosphate phosphatase, EC 3.1.3.9, 3.1.3.58
   H2O + D-Glucose 6-phosphate -> Phosphate + D-Glucose  (cytoplasm)
   Genes: G_OFS32056__46__1 [OFS32056.1]

Subsystem: Glycolysis / Gluconeogenesis